One subsystem of Arnold2014_WT_cold_Loopless_Cyclic_Nmin (HAHerrmann/FluxSamplingCol0Fum2), a genome-scale metabolic model of Arabidopsis thaliana: 3 reactions and 6 genes.

- 3-Phosphoglycerate + NAD+ <-> H+, proton + NADH + 3-Phosphohydroxypyruvate in the chloroplast. PGA dehydrogenase (EC 1.1.1.95), encoded by AT3G19480 or EDA9 [AT4G34200] or PGDH [AT1G17745].
- 3-Phosphohydroxypyruvate + Glutamate -> alpha-Ketoglutarate, 2-Oxoglutarate + O-Phosphoserine in the chloroplast. PSer aminotransferase (EC 2.6.1.52), encoded by PSAT [AT4G35630] or AT2G17630.
- O-Phosphoserine + H2O, water -> Serine + Orthophosphate in the chloroplast. PSer phosphatase (EC 3.1.3.3), encoded by PSP [AT1G18640].

Genes: AT3G19480, EDA9, PGDH, PSAT, AT2G17630, PSP

Subsystem: serine synthesis